AGORA 1.03 Paenibacillus alvei DSM 29: Fatty acid synthesis (part 1 of 2)
Organism: Paenibacillus alvei DSM 29
128 reactions and 73 genes.

1. 3-oxoacyl-[acyl-carrier-protein] synthase (n-C12:1) (3OAS121), EC 2.3.1.41
   cis-dec-3-enoyl-[acyl-carrier protein] (n-C10:1) + H+ + Malonyl-[acyl-carrier protein] => 3-oxo-cis-dodec-5-enoyl-[acyl-carrier protein] + acyl carrier protein + CO2  (cytosol)

2. acyl-[acyl-carrier-protein] synthetase  (n-C12:0) (AACPS7), EC 6.2.1.
   acyl carrier protein + ATP + laurate => AMP + Dodecanoyl-ACP (n-C12:0ACP) + Diphosphate  (cytosol)

3. 3-oxoacyl-[acyl-carrier-protein] synthase (n-C14:0) (3OAS140), EC 2.3.1.86
   Dodecanoyl-ACP (n-C12:0ACP) + H+ + Malonyl-[acyl-carrier protein] => 3-Oxotetradecanoyl-[acyl-carrier protein] + acyl carrier protein + CO2  (cytosol)
   Genes: ((g.25496.CDS.1031 or g.25496.CDS.6740) and (g.25496.CDS.6557 or g.25496.CDS.5510 or g.25496.CDS.2638)) or g.25496.CDS.2251

4. 3-oxoacyl-[acyl-carrier-protein] reductase (n-C14:0) (3OAR140), EC 1.1.1.100, 2.3.1.-, 2.3.1.85
   3-Oxotetradecanoyl-[acyl-carrier protein] + H+ + NADPH <=> (R)-3-Hydroxytetradecanoyl-[acyl-carrier protein] + NADP+  (cytosol)
   Genes: g.25496.CDS.2486 or g.25496.CDS.3184 or g.25496.CDS.5810 or g.25496.CDS.4239 or g.25496.CDS.4607 or g.25496.CDS.4949 or g.25496.CDS.1027 or g.25496.CDS.1456 or g.25496.CDS.5119 or g.25496.CDS.2715 or g.25496.CDS.5892 or g.25496.CDS.5859 or g.25496.CDS.4917 or g.25496.CDS.4630 or g.25496.CDS.6648 or g.25496.CDS.4168 or g.25496.CDS.6041

5. 2-methylpropionyl-ACPmalonyl-[acyl-carrier-protein] C-acyltransferase (decarboxylating) (3OAS2M3)
   2-methylpropionyl-ACP,isobutyryl-ACP + H+ + Malonyl-[acyl-carrier protein] => 4-methyl-3-oxo-pentanoyl-ACP + acyl carrier protein + CO2  (cytosol)
   Genes: (g.25496.CDS.2638 or g.25496.CDS.6557 or g.25496.CDS.5510) and (g.25496.CDS.1031 or g.25496.CDS.6740)

6. 4-methyl-3-oxo-pentanoyl-ACPNADP+ oxidoreductase (3OAR4M5)
   4-methyl-3-oxo-pentanoyl-ACP + H+ + NADPH <=> 4-methyl-3-hydroxy-pentanoyl-ACP + NADP+  (cytosol)
   Genes: g.25496.CDS.6041 or g.25496.CDS.4630 or g.25496.CDS.4917 or g.25496.CDS.6648 or g.25496.CDS.4168 or g.25496.CDS.5892 or g.25496.CDS.5859 or g.25496.CDS.5119 or g.25496.CDS.2715 or g.25496.CDS.1456 or g.25496.CDS.1027 or g.25496.CDS.4949 or g.25496.CDS.4607 or g.25496.CDS.4239 or g.25496.CDS.5810 or g.25496.CDS.3184 or g.25496.CDS.2486

7. 3-methylbutanoyl-ACPmalonyl-[acyl-carrier-protein] C-acyltransferase (decarboxylating) (3OAS3M4)
   3-methylbutanoyl-ACP,isovaleryl-ACP + H+ + Malonyl-[acyl-carrier protein] => 5-methyl-3-oxo-hexanoyl-ACP + acyl carrier protein + CO2  (cytosol)
   Genes: (g.25496.CDS.1031 or g.25496.CDS.6740) and (g.25496.CDS.5510 or g.25496.CDS.6557 or g.25496.CDS.2638)

8. 5-methyl-3-oxo-hexanoyl-ACPNADP+ oxidoreductase (3OAR5M6)
   5-methyl-3-oxo-hexanoyl-ACP + H+ + NADPH <=> 5-methyl-3-hydroxy-hexanoyl-ACP + NADP+  (cytosol)
   Genes: g.25496.CDS.5859 or g.25496.CDS.5892 or g.25496.CDS.4168 or g.25496.CDS.6648 or g.25496.CDS.4630 or g.25496.CDS.4917 or g.25496.CDS.6041 or g.25496.CDS.2715 or g.25496.CDS.5119 or g.25496.CDS.4239 or g.25496.CDS.4607 or g.25496.CDS.4949 or g.25496.CDS.1027 or g.25496.CDS.1456 or g.25496.CDS.2486 or g.25496.CDS.5810 or g.25496.CDS.3184

9. 5-methyl-3-hydroxy-hexanoyl-ACP hydro-lyase (3HAD5M6)
   5-methyl-3-hydroxy-hexanoyl-ACP => 5-methyl-trans-hex-2-enoyl-ACP + H2O  (cytosol)
   Genes: unknown gene

10. 5-methyl-trans-hex-2-enoyl-ACPNAD+ oxidoreductase (A-specific) (EAR5M6x)
   5-methyl-trans-hex-2-enoyl-ACP + H+ + NADH => 5-methyl-hexanoyl-ACP + NAD+  (cytosol)
   Genes: g.25496.CDS.842

11. 5-methyl-hexanoyl-ACPmalonyl-[acyl-carrier-protein] C-acyltransferase (decarboxylating) (3OAS5M6)
   5-methyl-hexanoyl-ACP + H+ + Malonyl-[acyl-carrier protein] => 7-methyl-3-oxo-octanoyl-ACP + acyl carrier protein + CO2  (cytosol)
   Genes: (g.25496.CDS.6557 or g.25496.CDS.5510 or g.25496.CDS.2638) and (g.25496.CDS.1031 or g.25496.CDS.6740)

12. 7-methyl-3-oxo-octanoyl-ACPNADP+ oxidoreductase (3OAR7M8)
   7-methyl-3-oxo-octanoyl-ACP + H+ + NADPH <=> 7-methyl-3-hydroxy-octanoyl-ACP + NADP+  (cytosol)
   Genes: g.25496.CDS.1027 or g.25496.CDS.1456 or g.25496.CDS.4239 or g.25496.CDS.4607 or g.25496.CDS.4949 or g.25496.CDS.3184 or g.25496.CDS.5810 or g.25496.CDS.2486 or g.25496.CDS.4917 or g.25496.CDS.4630 or g.25496.CDS.4168 or g.25496.CDS.6648 or g.25496.CDS.6041 or g.25496.CDS.5892 or g.25496.CDS.5859 or g.25496.CDS.5119 or g.25496.CDS.2715

13. 7-methyl-3-hydroxy-octanoyl-ACP hydro-lyase (3HAD7M8)
   7-methyl-3-hydroxy-octanoyl-ACP => 7-methyl-trans-oct-2-enoyl-ACP + H2O  (cytosol)
   Genes: unknown gene

14. 7-methyl-trans-oct-2-enoyl-ACPNAD+ oxidoreductase (A-specific) (EAR7M8x)
   7-methyl-trans-oct-2-enoyl-ACP + H+ + NADH => 7-methyl-octanoyl-ACP + NAD+  (cytosol)
   Genes: g.25496.CDS.842

15. 7-methyl-octanoyl-ACPmalonyl-[acyl-carrier-protein] C-acyltransferase (decarboxylating) (3OAS7M8)
   7-methyl-octanoyl-ACP + H+ + Malonyl-[acyl-carrier protein] => 9-methyl-3-oxo-decanoyl-ACP + acyl carrier protein + CO2  (cytosol)
   Genes: (g.25496.CDS.6740 or g.25496.CDS.1031) and (g.25496.CDS.5510 or g.25496.CDS.6557 or g.25496.CDS.2638)

16. 9-methyl-3-oxo-decanoyl-ACPNADP+ oxidoreductase (3OAR9M10)
   9-methyl-3-oxo-decanoyl-ACP + H+ + NADPH <=> 9-methyl-3-hydroxy-decanoyl-ACP + NADP+  (cytosol)
   Genes: g.25496.CDS.2486 or g.25496.CDS.3184 or g.25496.CDS.5810 or g.25496.CDS.4239 or g.25496.CDS.4607 or g.25496.CDS.4949 or g.25496.CDS.1027 or g.25496.CDS.1456 or g.25496.CDS.5119 or g.25496.CDS.2715 or g.25496.CDS.5892 or g.25496.CDS.5859 or g.25496.CDS.4630 or g.25496.CDS.4917 or g.25496.CDS.6648 or g.25496.CDS.4168 or g.25496.CDS.6041

17. 9-methyl-3-hydroxy-decanoyl-ACP hydro-lyase (3HAD9M10)
   9-methyl-3-hydroxy-decanoyl-ACP => 9-methyl-trans-dec-2-enoyl-ACP + H2O  (cytosol)
   Genes: unknown gene

18. 9-methyl-trans-dec-2-enoyl-ACPNAD+ oxidoreductase (A-specific) (EAR9M10x)
   9-methyl-trans-dec-2-enoyl-ACP + H+ + NADH => 9-methyl-decanoyl-ACP + NAD+  (cytosol)
   Genes: g.25496.CDS.842

19. 9-methyl-decanoyl-ACPmalonyl-[acyl-carrier-protein] C-acyltransferase (decarboxylating) (3OAS9M10)
   9-methyl-decanoyl-ACP + H+ + Malonyl-[acyl-carrier protein] => 11-methyl-3-oxo-dodecanoyl-ACP + acyl carrier protein + CO2  (cytosol)
   Genes: (g.25496.CDS.5510 or g.25496.CDS.6557 or g.25496.CDS.2638) and (g.25496.CDS.1031 or g.25496.CDS.6740)

20. 11-methyl-3-oxo-dodecanoyl-ACPNADP+ oxidoreductase (3OAR11M12)
   11-methyl-3-oxo-dodecanoyl-ACP + H+ + NADPH <=> 11-methyl-3-hydroxy-dodecanoyl-ACP + NADP+  (cytosol)
   Genes: g.25496.CDS.3184 or g.25496.CDS.5810 or g.25496.CDS.2486 or g.25496.CDS.1027 or g.25496.CDS.1456 or g.25496.CDS.4239 or g.25496.CDS.4607 or g.25496.CDS.4949 or g.25496.CDS.2715 or g.25496.CDS.5119 or g.25496.CDS.6648 or g.25496.CDS.4168 or g.25496.CDS.4917 or g.25496.CDS.4630 or g.25496.CDS.6041 or g.25496.CDS.5859 or g.25496.CDS.5892

21. 11-methyl-3-hydroxy-dodecanoyl-ACP hydro-lyase (3HAD11M12)
   11-methyl-3-hydroxy-dodecanoyl-ACP => 11-methyl-trans-dodec-2-enoyl-ACP + H2O  (cytosol)
   Genes: unknown gene

22. 11-methyl-trans-dodec-2-enoyl-ACPNAD+ oxidoreductase (A-specific) (EAR11M12x)
   11-methyl-trans-dodec-2-enoyl-ACP + H+ + NADH => 11-methyl-dodecanoyl-ACP + NAD+  (cytosol)
   Genes: g.25496.CDS.842

23. 11-methyl-dodecanoyl-ACPmalonyl-[acyl-carrier-protein] C-acyltransferase (decarboxylating) (3OAS11M12)
   11-methyl-dodecanoyl-ACP + H+ + Malonyl-[acyl-carrier protein] => 13-methyl-3-oxo-tetra-decanoyl-ACP + acyl carrier protein + CO2  (cytosol)
   Genes: (g.25496.CDS.6557 or g.25496.CDS.5510 or g.25496.CDS.2638) and (g.25496.CDS.6740 or g.25496.CDS.1031)

24. 13-methyl-3-oxo-tetra-decanoyl-ACPNADP+ oxidoreductase (3OAR13M14)
   13-methyl-3-oxo-tetra-decanoyl-ACP + H+ + NADPH <=> 13-methyl-3-hydroxy-tetra-decanoyl-ACP + NADP+  (cytosol)
   Genes: g.25496.CDS.5892 or g.25496.CDS.5859 or g.25496.CDS.4917 or g.25496.CDS.4630 or g.25496.CDS.6648 or g.25496.CDS.4168 or g.25496.CDS.6041 or g.25496.CDS.5119 or g.25496.CDS.2715 or g.25496.CDS.4607 or g.25496.CDS.4239 or g.25496.CDS.4949 or g.25496.CDS.1027 or g.25496.CDS.1456 or g.25496.CDS.2486 or g.25496.CDS.5810 or g.25496.CDS.3184

25. 13-methyl-3-hydroxy-tetra-decanoyl-ACP hydro-lyase (3HAD13M14)
   13-methyl-3-hydroxy-tetra-decanoyl-ACP => 13-methyl-trans-tetra-dec-2-enoyl-ACP + H2O  (cytosol)
   Genes: unknown gene

26. 13-methyl-trans-tetra-dec-2-enoyl-ACPNAD+ oxidoreductase (A-specific) (EAR13M14x)
   13-methyl-trans-tetra-dec-2-enoyl-ACP + H+ + NADH => 13-methyl-tetra-decanoyl-ACP + NAD+  (cytosol)
   Genes: g.25496.CDS.842

27. 13-methyl-tetra-decanoyl-ACPmalonyl-[acyl-carrier-protein] C-acyltransferase (decarboxylating) (3OAS13M14)
   13-methyl-tetra-decanoyl-ACP + H+ + Malonyl-[acyl-carrier protein] => 15-methyl-3-oxo-hexa-decanoyl-ACP + acyl carrier protein + CO2  (cytosol)
   Genes: (g.25496.CDS.2638 or g.25496.CDS.6557 or g.25496.CDS.5510) and (g.25496.CDS.1031 or g.25496.CDS.6740)

28. 15-methyl-3-oxo-hexa-decanoyl-ACPNADP+ oxidoreductase (3OAR15M16)
   15-methyl-3-oxo-hexa-decanoyl-ACP + H+ + NADPH <=> 15-methyl-3-hydroxy-hexa-decanoyl-ACP + NADP+  (cytosol)
   Genes: g.25496.CDS.1456 or g.25496.CDS.1027 or g.25496.CDS.4949 or g.25496.CDS.4607 or g.25496.CDS.4239 or g.25496.CDS.5810 or g.25496.CDS.3184 or g.25496.CDS.2486 or g.25496.CDS.6041 or g.25496.CDS.6648 or g.25496.CDS.4168 or g.25496.CDS.4917 or g.25496.CDS.4630 or g.25496.CDS.5859 or g.25496.CDS.5892 or g.25496.CDS.2715 or g.25496.CDS.5119

29. 15-methyl-3-hydroxy-hexa-decanoyl-ACP hydro-lyase (3HAD15M16)
   15-methyl-3-hydroxy-hexa-decanoyl-ACP => 15-methyl-trans-hexa-dec-2-enoyl-ACP + H2O  (cytosol)
   Genes: unknown gene

30. 15-methyl-trans-hexa-dec-2-enoyl-ACPNAD+ oxidoreductase (A-specific) (EAR15M16x)
   15-methyl-trans-hexa-dec-2-enoyl-ACP + H+ + NADH => 15-methyl-hexa-decanoyl-ACP + NAD+  (cytosol)
   Genes: g.25496.CDS.842

31. 4-methyl-3-oxo-hexanoyl-ACPmalonyl-[acyl-carrier-protein] C-acyltransferase (decarboxylating) (3OAS4M3O6)
   2-methylbutanoyl-ACP,2-methylbutyryl-ACP + H+ + Malonyl-[acyl-carrier protein] => 4-methyl-3-oxo-hexanoyl-ACP + acyl carrier protein + CO2  (cytosol)
   Genes: (g.25496.CDS.1031 or g.25496.CDS.6740) and (g.25496.CDS.6557 or g.25496.CDS.5510 or g.25496.CDS.2638)

32. 4-methyl-3-oxo-hexanoyl-ACPNADP+ oxidoreductase (3OAR4M6)
   4-methyl-3-oxo-hexanoyl-ACP + H+ + NADPH <=> 4-methyl-3-hydroxy-hexanoyl-ACP + NADP+  (cytosol)
   Genes: g.25496.CDS.4630 or g.25496.CDS.4917 or g.25496.CDS.4168 or g.25496.CDS.6648 or g.25496.CDS.6041 or g.25496.CDS.5892 or g.25496.CDS.5859 or g.25496.CDS.5119 or g.25496.CDS.2715 or g.25496.CDS.1027 or g.25496.CDS.1456 or g.25496.CDS.4239 or g.25496.CDS.4607 or g.25496.CDS.4949 or g.25496.CDS.3184 or g.25496.CDS.5810 or g.25496.CDS.2486

33. 4-methyl-3-hydroxy-hexanoyl-ACP hydro-lyase (3HAD4M6)
   4-methyl-3-hydroxy-hexanoyl-ACP => 4-methyl-trans-hex-2-enoyl-ACP + H2O  (cytosol)
   Genes: unknown gene

34. 4-methyl-trans-hex-2-enoyl-ACPNAD+ oxidoreductase (A-specific) (EAR4M6x)
   4-methyl-trans-hex-2-enoyl-ACP + H+ + NADH => 4-methyl-hexanoyl-ACP + NAD+  (cytosol)
   Genes: g.25496.CDS.842

35. 4-methyl-hexanoyl-ACPmalonyl-[acyl-carrier-protein] C-acyltransferase (decarboxylating) (3OAS4M6)
   4-methyl-hexanoyl-ACP + H+ + Malonyl-[acyl-carrier protein] => 6-methyl-3-oxo-octanoyl-ACP + acyl carrier protein + CO2  (cytosol)
   Genes: (g.25496.CDS.5510 or g.25496.CDS.6557 or g.25496.CDS.2638) and (g.25496.CDS.1031 or g.25496.CDS.6740)

36. 6-methyl-3-oxo-octanoyl-ACPNADP+ oxidoreductase (3OAR6M8)
   6-methyl-3-oxo-octanoyl-ACP + H+ + NADPH <=> 6-methyl-3-hydroxy-octanoyl-ACP + NADP+  (cytosol)
   Genes: g.25496.CDS.2715 or g.25496.CDS.5119 or g.25496.CDS.5859 or g.25496.CDS.5892 or g.25496.CDS.4168 or g.25496.CDS.6648 or g.25496.CDS.4917 or g.25496.CDS.4630 or g.25496.CDS.6041 or g.25496.CDS.2486 or g.25496.CDS.5810 or g.25496.CDS.3184 or g.25496.CDS.4239 or g.25496.CDS.4607 or g.25496.CDS.4949 or g.25496.CDS.1027 or g.25496.CDS.1456

37. 6-methyl-3-hydroxy-octanoyl-ACP hydro-lyase (3HAD6M8)
   6-methyl-3-hydroxy-octanoyl-ACP => 6-methyl-trans-oct-2-enoyl-ACP + H2O  (cytosol)
   Genes: unknown gene

38. 6-methyl-trans-oct-2-enoyl-ACPNAD+ oxidoreductase (A-specific) (EAR6M8x)
   6-methyl-trans-oct-2-enoyl-ACP + H+ + NADH => 6-methyl-octanoyl-ACP + NAD+  (cytosol)
   Genes: g.25496.CDS.842

39. 6-methyl-octanoyl-ACPmalonyl-[acyl-carrier-protein] C-acyltransferase (decarboxylating) (3OAS6M8)
   6-methyl-octanoyl-ACP + H+ + Malonyl-[acyl-carrier protein] => 8-methyl-3-oxo-decanoyl-ACP + acyl carrier protein + CO2  (cytosol)
   Genes: (g.25496.CDS.6740 or g.25496.CDS.1031) and (g.25496.CDS.2638 or g.25496.CDS.6557 or g.25496.CDS.5510)

40. 8-methyl-3-oxo-decanoyl-ACPNADP+ oxidoreductase (3OAR8M10)
   8-methyl-3-oxo-decanoyl-ACP + H+ + NADPH <=> 8-methyl-3-hydroxy-decanoyl-ACP + NADP+  (cytosol)
   Genes: g.25496.CDS.5859 or g.25496.CDS.5892 or g.25496.CDS.6041 or g.25496.CDS.6648 or g.25496.CDS.4168 or g.25496.CDS.4630 or g.25496.CDS.4917 or g.25496.CDS.2715 or g.25496.CDS.5119 or g.25496.CDS.4949 or g.25496.CDS.4607 or g.25496.CDS.4239 or g.25496.CDS.1456 or g.25496.CDS.1027 or g.25496.CDS.2486 or g.25496.CDS.5810 or g.25496.CDS.3184

41. 8-methyl-3-hydroxy-decanoyl-ACP hydro-lyase (3HAD8M10)
   8-methyl-3-hydroxy-decanoyl-ACP => 8-methyl-trans-dec-2-enoyl-ACP + H2O  (cytosol)
   Genes: unknown gene

42. 8-methyl-trans-dec-2-enoyl-ACPNAD+ oxidoreductase (A-specific) (EAR8M10x)
   8-methyl-trans-dec-2-enoyl-ACP + H+ + NADH => 8-methyl-decanoyl-ACP + NAD+  (cytosol)
   Genes: g.25496.CDS.842

43. 8-methyl-decanoyl-ACPmalonyl-[acyl-carrier-protein] C-acyltransferase (decarboxylating) (3OAS8M10)
   8-methyl-decanoyl-ACP + H+ + Malonyl-[acyl-carrier protein] => 10-methyl-3-oxo-dodecanoyl-ACP + acyl carrier protein + CO2  (cytosol)
   Genes: (g.25496.CDS.1031 or g.25496.CDS.6740) and (g.25496.CDS.6557 or g.25496.CDS.5510 or g.25496.CDS.2638)

44. 10-methyl-3-oxo-dodecanoyl-ACPNADP+ oxidoreductase (3OAR10M12)
   10-methyl-3-oxo-dodecanoyl-ACP + H+ + NADPH <=> 10-methyl-3-hydroxy-dodecanoyl-ACP + NADP+  (cytosol)
   Genes: g.25496.CDS.6041 or g.25496.CDS.4917 or g.25496.CDS.4630 or g.25496.CDS.4168 or g.25496.CDS.6648 or g.25496.CDS.5892 or g.25496.CDS.5859 or g.25496.CDS.5119 or g.25496.CDS.2715 or g.25496.CDS.1456 or g.25496.CDS.1027 or g.25496.CDS.4949 or g.25496.CDS.4239 or g.25496.CDS.4607 or g.25496.CDS.5810 or g.25496.CDS.3184 or g.25496.CDS.2486

45. 10-methyl-3-hydroxy-dodecanoyl-ACP hydro-lyase (3HAD10M12)
   10-methyl-3-hydroxy-dodecanoyl-ACP => 10-methyl-trans-dodec-2-enoyl-ACP + H2O  (cytosol)
   Genes: unknown gene

46. 10-methyl-trans-dodec-2-enoyl-ACPNAD+ oxidoreductase (A-specific) (EAR10M12x)
   10-methyl-trans-dodec-2-enoyl-ACP + H+ + NADH => 10-methyl-dodecanoyl-ACP + NAD+  (cytosol)
   Genes: g.25496.CDS.842

47. 10-methyl-dodecanoyl-ACPmalonyl-[acyl-carrier-protein] C-acyltransferase (decarboxylating) (3OAS10M12)
   10-methyl-dodecanoyl-ACP + H+ + Malonyl-[acyl-carrier protein] => 12-methyl-3-oxo-tetra-decanoyl-ACP + acyl carrier protein + CO2  (cytosol)
   Genes: (g.25496.CDS.1031 or g.25496.CDS.6740) and (g.25496.CDS.2638 or g.25496.CDS.6557 or g.25496.CDS.5510)

48. 12-methyl-3-oxo-tetra-decanoyl-ACPNADP+ oxidoreductase (3OAR12M14)
   12-methyl-3-oxo-tetra-decanoyl-ACP + H+ + NADPH <=> 12-methyl-3-hydroxy-tetra-decanoyl-ACP + NADP+  (cytosol)
   Genes: g.25496.CDS.3184 or g.25496.CDS.5810 or g.25496.CDS.2486 or g.25496.CDS.1456 or g.25496.CDS.1027 or g.25496.CDS.4949 or g.25496.CDS.4239 or g.25496.CDS.4607 or g.25496.CDS.5119 or g.25496.CDS.2715 or g.25496.CDS.6041 or g.25496.CDS.4917 or g.25496.CDS.4630 or g.25496.CDS.6648 or g.25496.CDS.4168 or g.25496.CDS.5892 or g.25496.CDS.5859

49. 12-methyl-3-hydroxy-tetra-decanoyl-ACP hydro-lyase (3HAD12M14)
   12-methyl-3-hydroxy-tetra-decanoyl-ACP => 12-methyl-trans-tetra-dec-2-enoyl-ACP + H2O  (cytosol)
   Genes: unknown gene

50. 12-methyl-trans-tetra-dec-2-enoyl-ACPNAD+ oxidoreductase (A-specific) (EAR12M14x)
   12-methyl-trans-tetra-dec-2-enoyl-ACP + H+ + NADH => 12-methyl-tetra-decanoyl-ACP + NAD+  (cytosol)
   Genes: g.25496.CDS.842

51. 12-methyl-tetra-decanoyl-ACPmalonyl-[acyl-carrier-protein] C-acyltransferase (decarboxylating) (3OAS12M14)
   12-methyl-tetra-decanoyl-ACP + H+ + Malonyl-[acyl-carrier protein] => 14-methyl-3-oxo-hexa-decanoyl-ACP + acyl carrier protein + CO2  (cytosol)
   Genes: (g.25496.CDS.5510 or g.25496.CDS.6557 or g.25496.CDS.2638) and (g.25496.CDS.1031 or g.25496.CDS.6740)

52. 14-methyl-3-oxo-hexa-decanoyl-ACPNADP+ oxidoreductase (3OAR14M16)
   14-methyl-3-oxo-hexa-decanoyl-ACP + H+ + NADPH <=> 14-methyl-3-hydroxy-hexa-decanoyl-ACP + NADP+  (cytosol)
   Genes: g.25496.CDS.2715 or g.25496.CDS.5119 or g.25496.CDS.6648 or g.25496.CDS.4168 or g.25496.CDS.4917 or g.25496.CDS.4630 or g.25496.CDS.6041 or g.25496.CDS.5859 or g.25496.CDS.5892 or g.25496.CDS.5810 or g.25496.CDS.3184 or g.25496.CDS.2486 or g.25496.CDS.1027 or g.25496.CDS.1456 or g.25496.CDS.4607 or g.25496.CDS.4239 or g.25496.CDS.4949

53. 14-methyl-3-hydroxy-hexa-decanoyl-ACP hydro-lyase (3HAD14M16)
   14-methyl-3-hydroxy-hexa-decanoyl-ACP => 14-methyl-trans-hexa-dec-2-enoyl-ACP + H2O  (cytosol)
   Genes: unknown gene

54. 14-methyl-trans-hexa-dec-2-enoyl-ACPNAD+ oxidoreductase (A-specific) (EAR14M16x)
   14-methyl-trans-hexa-dec-2-enoyl-ACP + H+ + NADH => 14-methyl-hexa-decanoyl-ACP + NAD+  (cytosol)
   Genes: g.25496.CDS.842

55. enoyl-[acyl-carrier-protein] reductase (NADH) (n-C10:0) (EAR100x), EC 2.3.1.-
   H+ + NADH + trans-Dec-2-enoyl-[acyl-carrier protein] => Decanoyl-ACP (n-C10:0ACP) + NAD+  (cytosol)
   Genes: g.25496.CDS.842

56. 3-oxoacyl-[acyl-carrier-protein] synthase (n-C12:0) (3OAS120), EC 2.3.1.86
   Decanoyl-ACP (n-C10:0ACP) + H+ + Malonyl-[acyl-carrier protein] => 3-Oxododecanoyl-[acyl-carrier protein] + acyl carrier protein + CO2  (cytosol)
   Genes: ((g.25496.CDS.1031 or g.25496.CDS.6740) and (g.25496.CDS.5510 or g.25496.CDS.6557 or g.25496.CDS.2638)) or g.25496.CDS.2251

57. 3-oxoacyl-[acyl-carrier-protein] reductase (n-C12:0) (3OAR120), EC 1.1.1.100, 2.3.1.-, 2.3.1.85
   3-Oxododecanoyl-[acyl-carrier protein] + H+ + NADPH <=> (R)-3-Hydroxydodecanoyl-[acyl-carrier protein] + NADP+  (cytosol)
   Genes: g.25496.CDS.5892 or g.25496.CDS.5859 or g.25496.CDS.4917 or g.25496.CDS.4630 or g.25496.CDS.4168 or g.25496.CDS.6648 or g.25496.CDS.6041 or g.25496.CDS.5119 or g.25496.CDS.2715 or g.25496.CDS.4239 or g.25496.CDS.4607 or g.25496.CDS.4949 or g.25496.CDS.1027 or g.25496.CDS.1456 or g.25496.CDS.2486 or g.25496.CDS.3184 or g.25496.CDS.5810

58. 10-methyl-trans-undec-2-enoyl-ACPNAD+ oxidoreductase (A-specific) (EAR10M11x)
   10-methyl-trans-undec-2-enoyl-ACP + H+ + NADH => 10-methyl-undecanoyl-ACP + NAD+  (cytosol)
   Genes: g.25496.CDS.842

59. 10-methyl-undecanoyl-ACPmalonyl-[acyl-carrier-protein] C-acyltransferase (decarboxylating) (3OAS10M11)
   10-methyl-undecanoyl-ACP + H+ + Malonyl-[acyl-carrier protein] => 12-methyl-3-oxo-tridecanoyl-ACP + acyl carrier protein + CO2  (cytosol)
   Genes: (g.25496.CDS.6740 or g.25496.CDS.1031) and (g.25496.CDS.5510 or g.25496.CDS.6557 or g.25496.CDS.2638)

60. 12-methyl-3-oxo-tridecanoyl-ACPNADP+ oxidoreductase (3OAR12M13)
   12-methyl-3-oxo-tridecanoyl-ACP + H+ + NADPH <=> 12-methyl-3-hydroxy-tridecanoyl-ACP + NADP+  (cytosol)
   Genes: g.25496.CDS.2715 or g.25496.CDS.5119 or g.25496.CDS.4168 or g.25496.CDS.6648 or g.25496.CDS.4917 or g.25496.CDS.4630 or g.25496.CDS.6041 or g.25496.CDS.5859 or g.25496.CDS.5892 or g.25496.CDS.5810 or g.25496.CDS.3184 or g.25496.CDS.2486 or g.25496.CDS.1027 or g.25496.CDS.1456 or g.25496.CDS.4239 or g.25496.CDS.4607 or g.25496.CDS.4949

61. enoyl-[acyl-carrier-protein] reductase (NADH) (n-C12:0) (EAR120x), EC 2.3.1.-
   H+ + NADH + trans-Dodec-2-enoyl-[acyl-carrier protein] => Dodecanoyl-ACP (n-C12:0ACP) + NAD+  (cytosol)
   Genes: g.25496.CDS.842

62. enoyl-[acyl-carrier-protein] reductase (NADH) (n-C12:1) (EAR121x), EC 1.3.1.9
   H+ + NADH + trans-3-cis-5-dodecenoyl-[acyl-carrier protein] => cis-dodec-5-enoyl-[acyl-carrier protein] (n-C12:1) + NAD+  (cytosol)

63. 3-oxoacyl-[acyl-carrier-protein] synthase (n-C14:1) (3OAS141), EC 2.3.1.41
   cis-dodec-5-enoyl-[acyl-carrier protein] (n-C12:1) + H+ + Malonyl-[acyl-carrier protein] => 3-oxo-cis-myristol-7-eoyl-[acyl-carrier protein] + acyl carrier protein + CO2  (cytosol)

64. 12-methyl-trans-tridec-2-enoyl-ACPNAD+ oxidoreductase (A-specific) (EAR12M13x)
   12-methyl-trans-tridec-2-enoyl-ACP + H+ + NADH => 12-methyl-tridecanoyl-ACP + NAD+  (cytosol)
   Genes: g.25496.CDS.842

65. 12-methyl-tridecanoyl-ACPmalonyl-[acyl-carrier-protein] C-acyltransferase (decarboxylating) (3OAS12M13)
   12-methyl-tridecanoyl-ACP + H+ + Malonyl-[acyl-carrier protein] => 14-methyl-3-oxo-pentadecanoyl-ACP + acyl carrier protein + CO2  (cytosol)
   Genes: (g.25496.CDS.6740 or g.25496.CDS.1031) and (g.25496.CDS.6557 or g.25496.CDS.5510 or g.25496.CDS.2638)

66. 14-methyl-3-oxo-pentadecanoyl-ACPNADP+ oxidoreductase (3OAR14M15)
   14-methyl-3-oxo-pentadecanoyl-ACP + H+ + NADPH <=> 14-methyl-3-hydroxy-pentadecanoyl-ACP + NADP+  (cytosol)
   Genes: g.25496.CDS.5119 or g.25496.CDS.2715 or g.25496.CDS.4917 or g.25496.CDS.4630 or g.25496.CDS.4168 or g.25496.CDS.6648 or g.25496.CDS.6041 or g.25496.CDS.5892 or g.25496.CDS.5859 or g.25496.CDS.3184 or g.25496.CDS.5810 or g.25496.CDS.2486 or g.25496.CDS.1027 or g.25496.CDS.1456 or g.25496.CDS.4607 or g.25496.CDS.4239 or g.25496.CDS.4949

67. enoyl-[acyl-carrier-protein] reductase (NADH) (n-C14:0) (EAR140x), EC 2.3.1.-
   H+ + NADH + trans-Tetradec-2-enoyl-[acyl-carrier protein] => Myristoyl-ACP (n-C14:0ACP) + NAD+  (cytosol)
   Genes: g.25496.CDS.842

68. 3-oxoacyl-[acyl-carrier-protein] synthase (n-C16:0) (3OAS160), EC 2.3.1.86
   H+ + Malonyl-[acyl-carrier protein] + Myristoyl-ACP (n-C14:0ACP) => 3-Oxohexadecanoyl-[acyl-carrier protein] + acyl carrier protein + CO2  (cytosol)
   Genes: ((g.25496.CDS.6740 or g.25496.CDS.1031) and (g.25496.CDS.2638 or g.25496.CDS.5510 or g.25496.CDS.6557)) or g.25496.CDS.2251

69. 3-oxoacyl-[acyl-carrier-protein] reductase (n-C16:0) (3OAR160), EC 1.1.1.100, 2.3.1.-, 2.3.1.85
   3-Oxohexadecanoyl-[acyl-carrier protein] + H+ + NADPH <=> R-3-hydroxypalmitoyl-[acyl-carrier protein] + NADP+  (cytosol)
   Genes: g.25496.CDS.2715 or g.25496.CDS.5119 or g.25496.CDS.6041 or g.25496.CDS.4168 or g.25496.CDS.6648 or g.25496.CDS.4917 or g.25496.CDS.4630 or g.25496.CDS.5859 or g.25496.CDS.5892 or g.25496.CDS.5810 or g.25496.CDS.3184 or g.25496.CDS.2486 or g.25496.CDS.1456 or g.25496.CDS.1027 or g.25496.CDS.4949 or g.25496.CDS.4607 or g.25496.CDS.4239

70. 3-hydroxy-palmetoyl-ACP synthesis (KAS_HP)
   2 H+ + Malonyl-[acyl-carrier protein] + Myristoyl-ACP (n-C14:0ACP) + NADPH => R-3-hydroxypalmitoyl-[acyl-carrier protein] + acyl carrier protein + CO2 + NADP+  (cytosol)

71. enoyl-[acyl-carrier-protein] reductase (NADH) (n-C14:1) (EAR141x), EC 1.3.1.9
   H+ + NADH + trans-3-cis-7-myristoleoyl-[acyl-carrier protein] => NAD+ + cis-tetradec-7-enoyl-[acyl-carrier protein] (n-C14:1)  (cytosol)

72. 3-oxoacyl-[acyl-carrier-protein] synthase (n-C16:1) (3OAS161), EC 2.3.1.41
   H+ + Malonyl-[acyl-carrier protein] + cis-tetradec-7-enoyl-[acyl-carrier protein] (n-C14:1) => 3-oxo-cis-palm-9-eoyl-[acyl-carrier protein] + acyl carrier protein + CO2  (cytosol)

73. 14-methyl-trans-pentadec-2-enoyl-ACPNAD+ oxidoreductase (A-specific) (EAR14M15x)
   14-methyl-trans-pentadec-2-enoyl-ACP + H+ + NADH => 14-methyl-pentadecanoyl-ACP + NAD+  (cytosol)
   Genes: g.25496.CDS.842

74. enoyl-[acyl-carrier-protein] reductase (NADH) (n-C16:0) (EAR160x), EC 1.3.1.9
   H+ + NADH + trans-Hexadec-2-enoyl-[acyl-carrier protein] => NAD+ + Palmitoyl-ACP (n-C16:0ACP)  (cytosol)
   Genes: g.25496.CDS.842

75. 3-oxoacyl-[acyl-carrier-protein] synthase (n-C18:0) (3OAS180), EC 2.3.1.41
   H+ + Malonyl-[acyl-carrier protein] + Palmitoyl-ACP (n-C16:0ACP) => 3-Oxooctadecanoyl-[acyl-carrier protein] + acyl carrier protein + CO2  (cytosol)
   Genes: (g.25496.CDS.6740 or g.25496.CDS.1031) and (g.25496.CDS.2638 or g.25496.CDS.6557 or g.25496.CDS.5510)

76. 3-oxoacyl-[acyl-carrier-protein] reductase (n-C18:0) (3OAR180), EC 1.1.1.100
   3-Oxooctadecanoyl-[acyl-carrier protein] + H+ + NADPH <=> (R)-3-Hydroxyoctadecanoyl-[acyl-carrier protein] + NADP+  (cytosol)
   Genes: g.25496.CDS.5892 or g.25496.CDS.5859 or g.25496.CDS.4630 or g.25496.CDS.4917 or g.25496.CDS.4168 or g.25496.CDS.6648 or g.25496.CDS.6041 or g.25496.CDS.5119 or g.25496.CDS.2715 or g.25496.CDS.4239 or g.25496.CDS.4607 or g.25496.CDS.4949 or g.25496.CDS.1027 or g.25496.CDS.1456 or g.25496.CDS.2486 or g.25496.CDS.3184 or g.25496.CDS.5810